Citric Acid Cycle in an organism or community that the file does not name
Subsystem of iEB458 (Fxe/biomodels), a genome-scale metabolic model of an organism or community that the file does not name. It holds 9 reactions and 14 genes.

1. succinate dehydrogenase (SUCD1i), EC 1.3.99.1
   FAD + Succinate → FADH2 + Fumarate  (cytosol)
   Genes: SGL18530 and SGL18540 and SGL18550 and SGL18560

2. fumarase (FUM), EC 4.2.1.2
   Fumarate + H2O ⇌ L Malate  (cytosol)
   Genes: SGL31710

3. Malate dehydrogenase ubiquinone 8 as acceptor (MDH2), EC 1.1.99.16
   L Malate + Ubiquinone 8 → Oxaloacetate + Ubiquinol 8  (cytosol)
   Genes: SGL39760

4. citrate synthase (CS), EC 2.3.3.1, 2.3.3.16, 2.3.3.3
   Acetyl CoA + H2O + Oxaloacetate → Citrate + CoA + H  (cytosol)
   Genes: SGL18520c

5. aconitase (ACONT), EC 4.2.1.3
   Citrate ⇌ Isocitrate  (cytosol)
   Genes: SGL11020

6. isocitrate dehydrogenase NADP (ICDHyr), EC 1.1.1.42
   Isocitrate + NADP+ ⇌ 2 Oxoglutarate + CO2 + Nicotinamide adenine dinucleotide phosphate reduced  (cytosol)
   Genes: SGL15430

7. 2 Oxogluterate dehydrogenase (AKGDH), EC 1.2.1.52, 1.2.4.2, 1.8.1.4
   2 Oxoglutarate + CoA + NAD+ → CO2 + Nicotinamide adenine dinucleotide reduced + Succinyl CoA  (cytosol)
   Genes: SGL10760 and SGL18570 and SGL18580

8. succinyl CoA synthetase ADP forming (SUCOAS), EC 6.2.1.5
   ATP + CoA + Succinate ⇌ ADP + Phosphate + Succinyl CoA  (cytosol)
   Genes: SGL18590 and SGL18600

9. Malate dehydrogenase menaquinone 8 as acceptor (MDH3), EC 1.1.99.16
   L Malate + Menaquinone 8 → Menaquinol 8 + Oxaloacetate  (cytosol)
   Genes: SGL39760

Genes: SGL11020, SGL10760, SGL18570, SGL18580, SGL18520c, SGL31710, SGL15430, SGL39760, SGL18530, SGL18540, SGL18550, SGL18560, SGL18590, SGL18600